Naphthalene degradation in Limosilactobacillus fermentum 3872
Subsystem of Lactobacillus fermentum 3872 (Tjmoutinho/Lactobacillus), a genome-scale metabolic model of Limosilactobacillus fermentum 3872. It holds 7 reactions and 8 genes.
The model file names no subsystems; reactions are grouped by the subsystem or pathway that their identifiers have in BiGG, VMH, KEGG or MetaCyc, so a group may be only a fragment of its pathway.

- H2O + NAD + 3-Methylsalicylaldehyde <-> NADH + 2 H+ + 3-Methylsalicylate in the cytosol. rxn04723 (EC 1.2.1.-), encoded by 1381124_._3_._peg_._2251.
- NAD + (2-Naphthyl)methanol <-> NADH + H+ + 2-Naphthaldehyde in the cytosol. (2-naphthyl)methanol:NAD+ oxidoreductase (EC 1.1.1.1), encoded by 1381124_._3_._peg_._1412 or 1381124_._3_._peg_._1461 or 1381124_._3_._peg_._256 or 1381124_._3_._peg_._508 or 1381124_._3_._peg_._748 or 1381124_._3_._peg_._864 or 1381124_._3_._peg_._962.
- H2O + NAD + 2-Naphthaldehyde <-> NADH + 2 H+ + 2-Naphthoic acid in the cytosol. rxn04737 (EC 1.2.1.-), encoded by 1381124_._3_._peg_._2251.
- H2O + NAD + Salicylaldehyde <-> NADH + 2 H+ + SALC in the cytosol. salicylaldehyde:NAD+ oxidoreductase (EC 1.2.1.-, 1.2.1.65), encoded by 1381124_._3_._peg_._2251.
- NAD + 1-Naphthalenemethanol <-> NADH + H+ + 1-Naphthaldehyde in the cytosol. 1-hydroxymethylnaphthalene:NAD+ oxidoreductase (EC 1.1.1.1), encoded by 1381124_._3_._peg_._1412 or 1381124_._3_._peg_._1461 or 1381124_._3_._peg_._256 or 1381124_._3_._peg_._508 or 1381124_._3_._peg_._748 or 1381124_._3_._peg_._864 or 1381124_._3_._peg_._962.
- H2O + NAD + 1-Naphthaldehyde <-> NADH + 2 H+ + 1-Naphthoic acid in the cytosol. rxn04727 (EC 1.2.1.-), encoded by 1381124_._3_._peg_._2251.
- H2O + NAD + 4-Hydroxymethylsalicylaldehyde <-> NADH + 2 H+ + 4-Hydroxymethylsalicylate in the cytosol. rxn04744 (EC 1.2.1.-), encoded by 1381124_._3_._peg_._2251.